Pathway: Two-component system - Hydrogenobaculum sp. SN
KEGG pathway hys02020
Organism: Hydrogenobaculum sp. SN (Prokaryotes > Bacteria > Aquificota > Hydrogenobaculum)
Derived from the reference map by orthology, which does not show that the pathway is active here.
Class: Environmental Information Processing > Signal transduction

## Interactions and regulation (reference wiring, genes placed by orthology)
- Key: -> activation, -| inhibition, => induced expression, =| repressed expression, --- binding, -+- dissociation, ..> indirect effect, -/- lost interaction, ... state change.
- Orthophosphate is linked to HydSN_0816 [phoR] (relation type not given)
- Nitrogen is linked to HydSN_0015 [ntrY] (relation type not given)
- HydSN_0015 [ntrY] -> HydSN_1347 [ntrX] (phosphorylation)
- HydSN_1347 [ntrX] => HydSN_1181 [nifA]
- HydSN_1234 [rpoN] => HydSN_1297 [pilA]
- the complex of HydSN_0826 [mcp] + HydSN_1368 [cheW] -> HydSN_0386 [cheB] (phosphorylation)
- HydSN_0386 [cheB] -| HydSN_0826 [mcp] (demethylation)
- HydSN_0631 [flgM] -| HydSN_1002 [fliA]

## Genes
- HydSN_0816: histidine kinase [K07636; EC 2.7.13.3]
- HydSN_1634: phosphate ABC transporter substrate-binding protein, PhoT family [K02040]
- HydSN_0947: periplasmic serine protease, Do/DeqQ family [K04771; EC 3.4.21.107]
- HydSN_1188: periplasmic serine protease, Do/DeqQ family [K04771; EC 3.4.21.107]
- HydSN_1291: flagellin/flagellar hook associated protein [K02406]
- HydSN_1002: RNA polymerase, sigma 28 subunit, SigD/FliA/WhiG [K02405]
- HydSN_0636: flagellar motor component [K02556]
- HydSN_0001: chromosomal replication initiator protein DnaA [K02313]
- HydSN_0143: nitrogen regulatory protein PII [K04751]
- HydSN_0953: nitrogen regulatory protein PII [K04751]
- HydSN_0142: glutamine synthetase, type I [K01915; EC 6.3.1.2]
- HydSN_0015: signal transduction histidine kinase involved in nitrogen fixation and metabolism regulation [K13598; EC 2.7.13.3]
- HydSN_1347: response regulator with CheY-like receiver, AAA-type ATPase, and DNA-binding domains [K13599]
- HydSN_1181: transcriptional regulator containing GAF, AAA-type ATPase, and DNA binding domains [K02584]
- HydSN_0326: response regulator with CheY-like receiver, AAA-type ATPase, and DNA-binding domains [K07714]
- HydSN_1234: DNA-directed RNA polymerase specialized sigma subunit, sigma24 [K03092]
- HydSN_1297: prepilin-type N-terminal cleavage/methylation domain-containing protein [K02650]
- HydSN_0059: hydrogenase (NiFe) small subunit HydA [K06282; EC 1.12.99.6]
- HydSN_1443: hydrogenase (NiFe) small subunit HydA [K06282; EC 1.12.99.6]
- HydSN_0058: Ni,Fe-hydrogenase I large subunit [K06281; EC 1.12.99.6]
- HydSN_0057: Ni/Fe-hydrogenase, b-type cytochrome subunit [K03620]
- HydSN_0826: methyl-accepting chemotaxis protein [K03406]
- HydSN_1368: chemotaxis signal transduction protein [K03408]
- HydSN_0386: chemotaxis response regulator containing a CheY-like receiver domain and a methylesterase domain [K03412; EC 3.1.1.61, 3.5.1.44]
- HydSN_0935: anaerobic dehydrogenase, typically selenocysteine-containing [K08357]
- HydSN_0933: Fe-S-cluster-containing hydrogenase subunit [K08358]
- HydSN_0934: polysulfide reductase [K08359]
- HydSN_1544: ubiquinol-cytochrome c reductase, iron-sulfur subunit [K00411; EC 7.1.1.8]
- HydSN_1545: cytochrome b subunit of the bc complex [K00412]
- HydSN_1546: cytochrome c1 [K00413]
- HydSN_0330: cytochrome c551/c552 [K08738]
- HydSN_1187: cytochrome c551/c552 [K08738]
- HydSN_0836: Cbb3-type cytochrome oxidase, subunit 1 [K00404; EC 7.1.1.9]
- HydSN_0835: Cbb3-type cytochrome oxidase, cytochrome c subunit [K00405]
- HydSN_0467: cytochrome bd-type quinol oxidase, subunit 1 [K00425; EC 7.1.1.7]
- HydSN_0468: cytochrome d oxidase cyd, subunit II [K00426; EC 7.1.1.7]
- HydSN_0572: outer membrane protein [K12340]
- HydSN_0869: outer membrane protein [K12340]
- HydSN_1410: outer membrane protein [K12340]
- HydSN_0631: anti-sigma-28 factor, FlgM family [K02398]
